Butanoate metabolism in Escherichia coli P0305260 5
Subsystem of AGORA2 Escherichia coli P0305260 5, a genome-scale metabolic model of Escherichia coli P0305260 5, version 2.01. It holds 9 reactions and 10 genes.

reaction | equation | compartment | EC | gene rule | PMID
3HBCOAE: (S)-3-Hydroxybutanoyl-coa[c] 3-epimerase | (S)-3-hydroxybutanoyl-CoA(4-) ⇌ (R)-3-hydroxybutanoyl-CoA(4-) | cytosol | 5.1.2.3 | ECP03052605_RS20645 or ECP03052605_RS12875 | -
ACACCTr: Acetyl-CoA:acetoacetyl-CoA transferase, reversible | Acetoacetyl-CoA + Acetate ⇌ Acetoacetate + Acetyl-CoA | cytosol | 2.8.3.8 | (ECP03052605_RS09285 or ECP03052605_RS12250) and (ECP03052605_RS12245 or ECP03052605_RS09285) | -
BDH: (R)-3-Hydroxybutanoate:NAD+ oxidoreductase | (R)-3-hydroxybutyrate + NAD+ ⇌ Acetoacetate + H+ + NADH | cytosol | 1.1.1.30 | ECP03052605_RS14785 | -
BUTCTr: Acetyl-CoA:butyrate-CoA transferase, reversible | Acetate + Butanoyl-CoA ⇌ Acetyl-CoA + Butyrate | cytosol | 2.8.3.8 | (ECP03052605_RS12245 or ECP03052605_RS09285) and (ECP03052605_RS12250 or ECP03052605_RS09285) | -
GLUTCOADH2: glutaryl-CoA dehydrogenase | FAD + glutaryl-CoA(5-) + H+ → crotonoyl-CoA(4-) + CO2 + FADH2 | cytosol | 1.3.8.6 | - | -
ACOAD1: acyl-CoA dehydrogenase (butanoyl-CoA) | crotonoyl-CoA(4-) + H+ + NADH ⇌ Butanoyl-CoA + NAD+ | cytosol | 1.3.8.1 | ECP03052605_RS01205 | -
MALDDH: malate decarboxylating oxidoreductase (decarboxylating) | D-Malate + NAD+ → CO2 + NADH + Pyruvate | cytosol | 1.1.1.83 | ECP03052605_RS09845 and ECP03052605_RS09845 | -
SSALxr: succinate-semialdehyde dehydrogenase (NAD), reversible | H2O + NAD+ + Succinic semialdehyde ⇌ 2 H+ + NADH + Succinate | cytosol | 1.2.1.16, 1.2.1.24 | ECP03052605_RS08340 | -
SSALyr: succinate-semialdehyde dehydrogenase (NADP), reversible | H2O + NADP+ + Succinic semialdehyde ⇌ 2 H+ + NADPH + Succinate | cytosol | 1.2.1.16 | ECP03052605_RS14355 | -